One subsystem of v1 (niazchebuet/mazie_CH), a genome-scale metabolic model of Zea mays: 44 reactions and 29 genes.
The model file names no subsystems; reactions are grouped by the subsystem or pathway that their identifiers have in BiGG, VMH, KEGG or MetaCyc, so a group may be only a fragment of its pathway.

1. malonyl-CoA carboxy-lyase (acetyl-CoA-forming)
   CO2 + Acetyl-CoA -> Malonyl-CoA  ( Bundle sheath plastid)
   Genes: LOC103647398 [GRMZM2G043501]

2. malonyl-CoA carboxy-lyase (acetyl-CoA-forming)
   Malonyl-CoA -> Acetyl-CoA + CO2  ( Mesophyll plastid)
   Genes: LOC103647398 [GRMZM2G043501]

3. L-aspartate 1-carboxy-lyase (beta-alanine-forming)
   L-Aspartate -> B-Alanine + CO2  ( Bundle sheath cytosol)
   Genes: GRMZM2G055452

4. L-aspartate 1-carboxy-lyase (beta-alanine-forming)
   L-Aspartate -> CO2 + B-Alanine  ( Bundle sheath mitochondria)
   Genes: GRMZM2G055452

5. beta-alanine 2-oxoglutarate aminotransferase
   2-Ketoglutarate + B-Alanine <-> Glt + 3-Oxopropanoate  ( Bundle sheath mitochondria)
   Genes: GRMZM5G891209

6. 3-Oxopropanoate NAD+ oxidoreductase (decarboxylating, CoA-acetylating)
   NAD + CoA + 3-Oxopropanoate -> H+ + NADH + Acetyl-CoA + CO2  ( Bundle sheath mitochondria)
   Genes: LOC100274311 [GRMZM2G001898]

7. malonyl-CoA carboxy-lyase (acetyl-CoA-forming)
   Acetyl-CoA + CO2 -> Malonyl-CoA  ( Bundle sheath mitochondria)
   Genes: LOC103647398 [GRMZM2G043501]

8. 3-Oxopropanoate NADP+ oxidoreductase (decarboxylating, CoA-acetylating)
   CoA + NADP + 3-Oxopropanoate <-> H+ + Acetyl-CoA + CO2 + NADPH  ( Bundle sheath mitochondria)
   Genes: LOC100274311 [GRMZM2G001898]

9. L-Alanine 3-oxopropanoate aminotransferase
   L-Alanine + 3-Oxopropanoate -> Pyruvate + B-Alanine  ( Bundle sheath mitochondria)
   Genes: LOC100282236 [GRMZM2G093900] or LOC100274974 [GRMZM2G127350] or LOC100384690 [GRMZM2G107739] or LOC100274974 [GRMZM2G127350] or LOC103652550 [GRMZM2G010211] or LOC100274974 [GRMZM2G127350] or LOC100279249 [GRMZM2G030571] or LOC100384690 [GRMZM2G107739] or LOC103652550 [GRMZM2G010211] or LOC100384690 [GRMZM2G107739] or LOC100279249 [GRMZM2G030571] or LOC103652550 [GRMZM2G010211] or LOC100279249 [GRMZM2G030571]

10. 3-Oxopropanoate hydro-lyase
   3-Oxopropanoate <-> H2O + Propynoate  ( Bundle sheath mitochondria)

11. L-aspartate 1-carboxy-lyase (beta-alanine-forming)
   L-Aspartate -> CO2 + B-Alanine  ( Bundle sheath plastid)
   Genes: GRMZM2G055452

12. (R)-Pantoate beta-alanine ligase (AMP-forming)
   ATP + B-Alanine + (R)-Pantoate -> Diphosphate + AMP + Pantothenate  ( Bundle sheath plastid)
   Genes: GRMZM2G012260 or LOC100191171 [GRMZM5G876146]

13. L-aspartate 1-carboxy-lyase (beta-alanine-forming)
   L-Aspartate -> CO2 + B-Alanine  ( Bundle Sheath Peroxisome)
   Genes: GRMZM2G055452

14. L-aspartate 1-carboxy-lyase (beta-alanine-forming)
   L-Aspartate -> B-Alanine + CO2  ( Mesophyll cytosol)
   Genes: GRMZM2G055452

15. L-aspartate 1-carboxy-lyase (beta-alanine-forming)
   L-Aspartate -> CO2 + B-Alanine  ( Mesophyll mitochondria)
   Genes: GRMZM2G055452

16. L-aspartate 1-carboxy-lyase (beta-alanine-forming)
   L-Aspartate -> CO2 + B-Alanine  ( Mesophyll plastid)
   Genes: GRMZM2G055452

17. beta-alanine 2-oxoglutarate aminotransferase
   B-Alanine + 2-Ketoglutarate <-> Glt + 3-Oxopropanoate  ( Mesophyll plastid)
   Genes: GRMZM5G891209

18. 3-Oxopropanoate NAD+ oxidoreductase (decarboxylating, CoA-acetylating)
   NAD + CoA + 3-Oxopropanoate -> NADH + Acetyl-CoA + CO2 + H+  ( Mesophyll plastid)
   Genes: LOC100274311 [GRMZM2G001898]

19. 3-Oxopropanoate hydro-lyase
   3-Oxopropanoate <-> H2O + Propynoate  ( Mesophyll plastid)

20. 3-Oxopropanoate NAD+ oxidoreductase (decarboxylating, CoA-acetylating)
   CoA + NAD + 3-Oxopropanoate -> CO2 + H+ + NADH + Acetyl-CoA  ( Bundle sheath cytosol)
   Genes: LOC100274311 [GRMZM2G001898]

21. malonyl-CoA carboxy-lyase (acetyl-CoA-forming)
   CO2 + Acetyl-CoA -> Malonyl-CoA  ( Bundle sheath cytosol)
   Genes: LOC103647398 [GRMZM2G043501]

22. 3-Oxopropanoate NADP+ oxidoreductase (decarboxylating, CoA-acetylating)
   CoA + NADP + 3-Oxopropanoate <-> CO2 + H+ + NADPH + Acetyl-CoA  ( Bundle sheath cytosol)
   Genes: LOC100274311 [GRMZM2G001898]

23. 3-Oxopropanoate NAD+ oxidoreductase (decarboxylating, CoA-acetylating)
   CoA + NAD + 3-Oxopropanoate -> CO2 + H+ + NADH + Acetyl-CoA  ( Mesophyll cytosol)
   Genes: LOC100274311 [GRMZM2G001898]

24. L-Alanine 3-oxopropanoate aminotransferase
   L-Alanine + 3-Oxopropanoate -> Pyruvate + B-Alanine  ( Mesophyll mitochondria)
   Genes: LOC100282236 [GRMZM2G093900] or LOC100274974 [GRMZM2G127350] or LOC100384690 [GRMZM2G107739] or LOC100274974 [GRMZM2G127350] or LOC103652550 [GRMZM2G010211] or LOC100274974 [GRMZM2G127350] or LOC100279249 [GRMZM2G030571] or LOC100384690 [GRMZM2G107739] or LOC103652550 [GRMZM2G010211] or LOC100384690 [GRMZM2G107739] or LOC100279249 [GRMZM2G030571] or LOC103652550 [GRMZM2G010211] or LOC100279249 [GRMZM2G030571]

25. beta-alanine 2-oxoglutarate aminotransferase
   Glt + 3-Oxopropanoate -> 2-Ketoglutarate + B-Alanine  ( Mesophyll mitochondria)
   Genes: GRMZM5G891209

26. propanoyl-CoA electron-transfer flavoprotein 2,3-oxidoreductase
   FAD + Propanoyl-CoA <-> FADH2 + Acrylyl-CoA  ( Bundle sheath mitochondria)
   Genes: LOC100502333 [GRMZM2G001297]

27. propanoyl-CoA electron-transfer flavoprotein 2,3-oxidoreductase
   Acrylyl-CoA + FADH2 -> FAD + Propanoyl-CoA  ( Bundle sheath plastid)
   Genes: LOC100502333 [GRMZM2G001297]

28. propanoyl-CoA electron-transfer flavoprotein 2,3-oxidoreductase
   FAD + Propanoyl-CoA <-> Acrylyl-CoA + FADH2  ( Bundle Sheath Peroxisome)
   Genes: LOC100502333 [GRMZM2G001297]

29. 3-Hydroxypropionyl-CoA hydro-lyase
   H2O + Acrylyl-CoA -> 3-Hydroxy-Propionyl-CoA  ( Bundle Sheath Peroxisome)
   Genes: LOC100285945 [GRMZM2G132903] or LOC100284299 [GRMZM2G094655]

30. rxn02261
   H2O + 3-Hydroxy-Propionyl-CoA -> CoA + 3-Hydroxy-Propionate  ( Bundle Sheath Peroxisome)
   Genes: LOC100283469 [GRMZM2G181227] or LOC100272777 [GRMZM2G047564] or LOC100283469 [GRMZM2G181227] or GRMZM5G854571 or LOC100283469 [GRMZM2G181227] or AC234154.1_FGP007 or LOC100283469 [GRMZM2G181227] or LOC100283920 [GRMZM2G042818] or LOC100283469 [GRMZM2G181227] or LOC103648212 [GRMZM2G034153] or LOC100283469 [GRMZM2G181227] or LOC103649476 [GRMZM2G115630] or LOC100283469 [GRMZM2G181227] or LOC103648215 [GRMZM2G000092] or LOC100283469 [GRMZM2G181227] or LOC100382650 [GRMZM2G107741] or LOC100272777 [GRMZM2G047564] or GRMZM5G854571 or LOC100272777 [GRMZM2G047564] or AC234154.1_FGP007 or LOC100272777 [GRMZM2G047564] or LOC100283920 [GRMZM2G042818] or LOC100272777 [GRMZM2G047564] or LOC103648212 [GRMZM2G034153] or LOC100272777 [GRMZM2G047564] or LOC103649476 [GRMZM2G115630] or LOC100272777 [GRMZM2G047564] or LOC103648215 [GRMZM2G000092] or LOC100272777 [GRMZM2G047564] or LOC100382650 [GRMZM2G107741] or GRMZM5G854571 or AC234154.1_FGP007 or GRMZM5G854571 or LOC100283920 [GRMZM2G042818] or GRMZM5G854571 or LOC103648212 [GRMZM2G034153] or GRMZM5G854571 or LOC103649476 [GRMZM2G115630] or GRMZM5G854571 or LOC103648215 [GRMZM2G000092] or GRMZM5G854571 or LOC100382650 [GRMZM2G107741] or AC234154.1_FGP007 or LOC100283920 [GRMZM2G042818] or AC234154.1_FGP007 or LOC103648212 [GRMZM2G034153] or AC234154.1_FGP007 or LOC103649476 [GRMZM2G115630] or AC234154.1_FGP007 or LOC103648215 [GRMZM2G000092] or AC234154.1_FGP007 or LOC100382650 [GRMZM2G107741] or LOC100283920 [GRMZM2G042818] or LOC103648212 [GRMZM2G034153] or LOC100283920 [GRMZM2G042818] or LOC103649476 [GRMZM2G115630] or LOC100283920 [GRMZM2G042818] or LOC103648215 [GRMZM2G000092] or LOC100283920 [GRMZM2G042818] or LOC100382650 [GRMZM2G107741] or LOC103648212 [GRMZM2G034153] or LOC103649476 [GRMZM2G115630] or LOC103648212 [GRMZM2G034153] or LOC103648215 [GRMZM2G000092] or LOC103648212 [GRMZM2G034153] or LOC100382650 [GRMZM2G107741] or LOC103649476 [GRMZM2G115630] or LOC103648215 [GRMZM2G000092] or LOC103649476 [GRMZM2G115630] or LOC100382650 [GRMZM2G107741] or LOC103648215 [GRMZM2G000092] or LOC100382650 [GRMZM2G107741]

31. 3-hydroxypropanoate NAD+ oxidoreductase
   NAD + 3-Hydroxy-Propionate -> H+ + NADH + 3-Oxopropanoate  ( Bundle Sheath Peroxisome)

32. 3-Oxopropanoate NAD+ oxidoreductase (decarboxylating, CoA-acetylating)
   CoA + NAD + 3-Oxopropanoate -> H+ + NADH + Acetyl-CoA + CO2  ( Bundle Sheath Peroxisome)
   Genes: LOC100274311 [GRMZM2G001898]

33. 3-Oxopropanoate NADP+ oxidoreductase (decarboxylating, CoA-acetylating)
   H+ + NADPH + Acetyl-CoA + CO2 -> CoA + NADP + 3-Oxopropanoate  ( Bundle Sheath Peroxisome)
   Genes: LOC100274311 [GRMZM2G001898]

34. beta-alanine 2-oxoglutarate aminotransferase
   Glt + 3-Oxopropanoate -> 2-Ketoglutarate + B-Alanine  ( Bundle Sheath Peroxisome)
   Genes: GRMZM5G891209

35. 3-Oxopropanoate hydro-lyase
   3-Oxopropanoate <-> H2O + Propynoate  ( Bundle Sheath Peroxisome)

36. propanoyl-CoA electron-transfer flavoprotein 2,3-oxidoreductase
   Propanoyl-CoA + FAD <-> Acrylyl-CoA + FADH2  ( Mesophyll plastid)
   Genes: LOC100502333 [GRMZM2G001297]

37. 3-Oxopropanoate hydro-lyase
   3-Oxopropanoate <-> H2O + Propynoate  ( Bundle sheath cytosol)

38. 3-Oxopropanoate hydro-lyase
   3-Oxopropanoate <-> H2O + Propynoate  ( Bundle sheath plastid)

39. 3-Oxopropanoate hydro-lyase
   3-Oxopropanoate <-> H2O + Propynoate  ( Mesophyll cytosol)

40. 3-Oxopropanoate hydro-lyase
   3-Oxopropanoate <-> H2O + Propynoate  ( Mesophyll mitochondria)

41. primary-amine oxidase
   H2O + Oxygen + 1,3-Diaminopropane -> Hydrogen Peroxide + Ammonia + 3-Aminopropanal  ( Bundle sheath mitochondria)
   Genes: LOC100383438 [GRMZM2G147884] or LOC103641531 [GRMZM2G359298] or LOC100383438 [GRMZM2G147884] or LOC100279491 [GRMZM2G042660] or LOC103641531 [GRMZM2G359298] or LOC100279491 [GRMZM2G042660]

42. 3-aminopropanal NAD+ oxidoreductase
   H2O + NAD + 3-Aminopropanal -> H+ + NADH + B-Alanine  ( Bundle sheath mitochondria)
   Genes: LOC100282748 [GRMZM2G130440] or rf2 or LOC542567 [aldh2]

43. primary-amine oxidase
   H2O + Oxygen + 1,3-Diaminopropane -> Hydrogen Peroxide + Ammonia + 3-Aminopropanal  ( Mesophyll mitochondria)
   Genes: LOC100383438 [GRMZM2G147884] or LOC103641531 [GRMZM2G359298] or LOC100383438 [GRMZM2G147884] or LOC100279491 [GRMZM2G042660] or LOC103641531 [GRMZM2G359298] or LOC100279491 [GRMZM2G042660]

44. 3-aminopropanal NAD+ oxidoreductase
   H2O + NAD + 3-Aminopropanal -> H+ + NADH + B-Alanine  ( Mesophyll mitochondria)
   Genes: LOC100282748 [GRMZM2G130440] or rf2 or LOC542567 [aldh2]

Subsystem: beta-Alanine metabolism